Pentose and glucuronate interconversions in an organism or community that the file does not name
Subsystem of SRR9206100.asm1 (Gibbons-Lab/2021_microbiome_course_data), a genome-scale metabolic model of an organism or community that the file does not name. It holds 5 reactions and 4 genes.
The model file names no subsystems; reactions are grouped by the subsystem or pathway that their identifiers have in BiGG, VMH, KEGG or MetaCyc, so a group may be only a fragment of its pathway.

1. Alpha-N-arabinofuranosidase (ABFA)
   Alpha-L-Arabinan (3 subunits) + 2 H2O → 3 L-Arabinose  (extracellular space)
   Genes: k141_133_21

2. D-arabinitol transport in via proton symporter (ABTpp2)
   D-Arabitol [extracellular space] + H+ [extracellular space] → D-Arabitol [cytosol] + H+ [cytosol]
   Genes: k141_66_36

3. D-arabitol dehydrogenase (ABTDG), EC 1.1.1.11
   D-Arabitol + Nicotinamide adenine dinucleotide ⇌ H+ + Nicotinamide adenine dinucleotide - reduced + D-Xylulose  (cytosol)

4. Arabinose reductase (ARABR), EC 1.1.1.2, 1.1.1.21
   L-Arabinose + H+ + Nicotinamide adenine dinucleotide phosphate - reduced → L Arabinitol + Nicotinamide adenine dinucleotide phosphate  (cytosol)
   Genes: k141_123_5 or k141_31_40

5. D-ribulokinase (D-ribulose) (RBK_Dr), EC 2.7.1.16, 2.7.1.47
   ATP + D-Ribulose → ADP + H+ + D-Ribulose 5-phosphate  (cytosol)

Genes: k141_133_21, k141_66_36, k141_123_5, k141_31_40